Pathway: 2-Oxocarboxylic acid metabolism - Aggregatibacter aphrophilus W10433
KEGG pathway aaz01210
Organism: Aggregatibacter aphrophilus W10433 (Prokaryotes > Bacteria > other Gammaproteobacteria > Aggregatibacter)
The steps and any description are KEGG's general ones. This genome's genes are matched to them by orthology.
Class: Pathway map

[Valine/isoleucine biosynthesis, pyruvate => valine / 2-oxobutanoate => isoleucine (module M00019, complete in this genome)]
1) Pyruvate => (S)-2-Acetolactate. (S)-2-Acetolactate + CO2 <=> 2 Pyruvate (R00226, EC 2.2.1.6). Catalysed by acetolactate synthase I/II/III large subunit: ADJ80_01385, ADJ80_08540; acetolactate synthase I/III small subunit: ilvH (ADJ80_08545); acetolactate synthase II small subunit: ADJ80_01390.
2) (S)-2-Acetolactate <=> 3-Hydroxy-3-methyl-2-oxobutanoic acid (R05071, EC 1.1.1.86). Catalysed by ketol-acid reductoisomerase: ADJ80_04200.
3) 3-Hydroxy-3-methyl-2-oxobutanoic acid => (R)-2,3-Dihydroxy-3-methylbutanoate. (R)-2,3-Dihydroxy-3-methylbutanoate + NADP+ <=> 3-Hydroxy-3-methyl-2-oxobutanoic acid + NADPH + H+ (R04440, EC 1.1.1.86). Catalysed by ketol-acid reductoisomerase: ADJ80_04200.
  Alternative to steps 2-3: (S)-2-Acetolactate => (R)-2,3-Dihydroxy-3-methylbutanoate. (R)-2,3-Dihydroxy-3-methylbutanoate + NADP+ <=> (S)-2-Acetolactate + NADPH + H+ (R04439, EC 1.1.1.86). Catalysed by ketol-acid reductoisomerase: ADJ80_04200.
4) (R)-2,3-Dihydroxy-3-methylbutanoate => 3-Methyl-2-oxobutanoic acid. (R)-2,3-Dihydroxy-3-methylbutanoate <=> 3-Methyl-2-oxobutanoic acid + H2O (R04441, EC 4.2.1.9). Catalysed by dihydroxy-acid dehydratase: ADJ80_01405.
5) 3-Methyl-2-oxobutanoic acid <=> L-Valine. L-Valine + 2-Oxoglutarate <=> 3-Methyl-2-oxobutanoic acid + L-Glutamate (R01214, EC 2.6.1.42). Catalysed by branched-chain amino acid aminotransferase: ADJ80_09450.
6) New starting compound: 2-Oxobutanoate => (S)-2-Aceto-2-hydroxybutanoate. Pyruvate + 2-Oxobutanoate <=> (S)-2-Aceto-2-hydroxybutanoate + CO2 (R08648, EC 2.2.1.6). Catalysed by acetolactate synthase I/II/III large subunit: ADJ80_01385, ADJ80_08540; acetolactate synthase I/III small subunit: ilvH; acetolactate synthase II small subunit: ADJ80_01390.
7) (S)-2-Aceto-2-hydroxybutanoate <=> (R)-3-Hydroxy-3-methyl-2-oxopentanoate (R05069, EC 1.1.1.86). Catalysed by ketol-acid reductoisomerase: ADJ80_04200.
8) (R)-3-Hydroxy-3-methyl-2-oxopentanoate => (R)-2,3-Dihydroxy-3-methylpentanoate. (R)-2,3-Dihydroxy-3-methylpentanoate + NADP+ <=> (R)-3-Hydroxy-3-methyl-2-oxopentanoate + NADPH + H+ (R05068, EC 1.1.1.86). Catalysed by ketol-acid reductoisomerase: ADJ80_04200.
9) (R)-2,3-Dihydroxy-3-methylpentanoate => (S)-3-Methyl-2-oxopentanoic acid. (R)-2,3-Dihydroxy-3-methylpentanoate <=> (S)-3-Methyl-2-oxopentanoic acid + H2O (R05070, EC 4.2.1.9). Catalysed by dihydroxy-acid dehydratase: ADJ80_01405.
10) (S)-3-Methyl-2-oxopentanoic acid <=> L-Isoleucine. L-Isoleucine + 2-Oxoglutarate <=> (S)-3-Methyl-2-oxopentanoic acid + L-Glutamate (R02199, EC 2.6.1.42). Catalysed by branched-chain amino acid aminotransferase: ADJ80_09450.

[Leucine biosynthesis, 2-oxoisovalerate => 2-oxoisocaproate (module M00432, complete in this genome)]
1) 3-Methyl-2-oxobutanoic acid + Acetyl-CoA => alpha-Isopropylmalate. alpha-Isopropylmalate + CoA <=> Acetyl-CoA + 3-Methyl-2-oxobutanoic acid + H2O (R01213, EC 2.3.3.13). Catalysed by 2-isopropylmalate synthase: ADJ80_00510.
2) alpha-Isopropylmalate => (2R,3S)-3-Isopropylmalate. alpha-Isopropylmalate <=> 2-Isopropylmaleate + H2O (R03968, EC 4.2.1.33). Catalysed by 3-isopropylmalate/(R)-2-methylmalate dehydratase large subunit: ADJ80_00520; 3-isopropylmalate/(R)-2-methylmalate dehydratase small subunit: leuD (ADJ80_00525). Then: (2R,3S)-3-Isopropylmalate <=> 2-Isopropylmaleate + H2O (R04001, EC 4.2.1.33). Catalysed by 3-isopropylmalate/(R)-2-methylmalate dehydratase large subunit: ADJ80_00520; 3-isopropylmalate/(R)-2-methylmalate dehydratase small subunit: leuD.
3) (2R,3S)-3-Isopropylmalate => 4-Methyl-2-oxopentanoate. (2R,3S)-3-Isopropylmalate + NAD+ <=> (2S)-2-Isopropyl-3-oxosuccinate + NADH + H+ (R04426, EC 1.1.1.85). Catalysed by 3-isopropylmalate dehydrogenase: ADJ80_00515. Then: 4-Methyl-2-oxopentanoate + CO2 <=> (2S)-2-Isopropyl-3-oxosuccinate (R01652). Non-enzymatic.

[Isoleucine biosynthesis, pyruvate => 2-oxobutanoate (module M00535, partly present)]
1) Pyruvate => (R)-2-Methylmalate. Reaction R07399. No gene is listed for this step.
2) (R)-2-Methylmalate => 2-Methylmaleate. (R)-2-Methylmalate <=> 2-Methylmaleate + H2O (R03896, EC 4.2.1.35). Catalysed by 3-isopropylmalate/(R)-2-methylmalate dehydratase large subunit: ADJ80_00520; 3-isopropylmalate/(R)-2-methylmalate dehydratase small subunit: leuD.
3) 2-Methylmaleate => D-erythro-3-Methylmalate. 2-Methylmaleate + H2O <=> D-erythro-3-Methylmalate (R03898, EC 4.2.1.35). Catalysed by 3-isopropylmalate/(R)-2-methylmalate dehydratase large subunit: ADJ80_00520; 3-isopropylmalate/(R)-2-methylmalate dehydratase small subunit: leuD.
4) D-erythro-3-Methylmalate => 2-Oxobutanoate. 2-Oxobutanoate + CO2 + NADH + H+ <=> D-erythro-3-Methylmalate + NAD+ (R00994, EC 1.1.1.85). Catalysed by 3-isopropylmalate dehydrogenase: ADJ80_00515.

[Further reactions]
  L-Aspartate => 4-Phospho-L-aspartate. ATP + L-Aspartate <=> ADP + 4-Phospho-L-aspartate (R00480, EC 2.7.2.4). Catalysed by aspartate kinase: ADJ80_10885.
  4-Phospho-L-aspartate => L-Aspartate 4-semialdehyde. L-Aspartate 4-semialdehyde + Orthophosphate + NADP+ <=> 4-Phospho-L-aspartate + NADPH + H+ (R02291, EC 1.2.1.11). Catalysed by aspartate-semialdehyde dehydrogenase: ADJ80_01215.
  2-Oxoglutarate <=> L-Glutamate. L-Alanine + 2-Oxoglutarate <=> Pyruvate + L-Glutamate (R00258, EC 2.6.1.2). Catalysed by alanine-synthesizing transaminase: ADJ80_04485.
  Links 2-Oxoglutarate + L-Phenylalanine and L-Glutamate + Phenylpyruvate. L-Phenylalanine + 2-Oxoglutarate <=> Phenylpyruvate + L-Glutamate (R00694, EC 2.6.1.1). Catalysed by aspartate aminotransferase: ADJ80_08095.
  Links 2-Oxoglutarate + L-Tyrosine and L-Glutamate + 3-(4-Hydroxyphenyl)pyruvate. L-Tyrosine + 2-Oxoglutarate <=> 3-(4-Hydroxyphenyl)pyruvate + L-Glutamate (R00734, EC 2.6.1.1). Catalysed by aspartate aminotransferase: ADJ80_08095.
  2-Oxoglutarate => Succinyl-CoA. 2-Oxoglutarate + CoA + NAD+ <=> Succinyl-CoA + CO2 + NADH + H+ (R08549, EC 1.2.1.105). Catalysed by 2-oxoglutarate dehydrogenase E1 component: ADJ80_06740; dihydrolipoyl dehydrogenase: ADJ80_07520; 2-oxoglutarate dehydrogenase E2 component (dihydrolipoamide succinyltransferase): ADJ80_06745.
  2-Oxoadipate => Glutaryl-CoA. 2-Oxoadipate + CoA + NAD+ <=> Glutaryl-CoA + CO2 + NADH + H+ (R01933, EC 1.2.1.-). Catalysed by dihydrolipoyl dehydrogenase: ADJ80_07520; 2-oxoglutarate dehydrogenase E2 component (dihydrolipoamide succinyltransferase): ADJ80_06745.
  Pyruvate => Acetyl-CoA. Pyruvate + CoA + NAD+ <=> Acetyl-CoA + CO2 + NADH + H+ (R00209, EC 1.2.1.104). Catalysed by pyruvate dehydrogenase E1 component: aceE (ADJ80_07510); dihydrolipoyl dehydrogenase: ADJ80_07520; pyruvate dehydrogenase E2 component (dihydrolipoyllysine-residue acetyltransferase): aceF (ADJ80_07515).
  3-Methyl-2-oxobutanoic acid => 2-Methylpropanoyl-CoA. 3-Methyl-2-oxobutanoic acid + CoA + NAD+ <=> 2-Methylpropanoyl-CoA + CO2 + NADH + H+ (R01210, EC 1.2.1.25). Catalysed by dihydrolipoyl dehydrogenase: ADJ80_07520.
  2-Oxobutanoate <=> (S)-2-Aminobutanoate. (S)-2-Aminobutanoate + 2-Oxoglutarate <=> 2-Oxobutanoate + L-Glutamate (R10991, EC 2.6.1.42). Catalysed by branched-chain amino acid aminotransferase: ADJ80_09450.
  (S)-3-Methyl-2-oxopentanoic acid => (S)-2-Methylbutanoyl-CoA. (S)-3-Methyl-2-oxopentanoic acid + CoA + NAD+ <=> (S)-2-Methylbutanoyl-CoA + CO2 + NADH + H+ (R03171, EC 1.2.1.25). Catalysed by dihydrolipoyl dehydrogenase: ADJ80_07520.
  Oxaloacetate <=> L-Aspartate. L-Aspartate + 2-Oxoglutarate <=> Oxaloacetate + L-Glutamate (R00355, EC 2.6.1.1). Catalysed by aspartate aminotransferase: ADJ80_08095.
  alpha-Isopropylmalate => (2R,3S)-3-Isopropylmalate. (2R,3S)-3-Isopropylmalate <=> alpha-Isopropylmalate (R10170, EC 4.2.1.33). Catalysed by 3-isopropylmalate/(R)-2-methylmalate dehydratase large subunit: ADJ80_00520; 3-isopropylmalate/(R)-2-methylmalate dehydratase small subunit: leuD.
  (2R,3S)-3-Isopropylmalate => 4-Methyl-2-oxopentanoate. (2R,3S)-3-Isopropylmalate + NAD+ <=> 4-Methyl-2-oxopentanoate + CO2 + NADH + H+ (R10052, EC 1.1.1.85). Catalysed by 3-isopropylmalate dehydrogenase: ADJ80_00515.
  4-Methyl-2-oxopentanoate <=> L-Leucine. L-Leucine + 2-Oxoglutarate <=> 4-Methyl-2-oxopentanoate + L-Glutamate (R01090, EC 2.6.1.42). Catalysed by branched-chain amino acid aminotransferase: ADJ80_09450.
  4-Methyl-2-oxopentanoate => 3-Methylbutanoyl-CoA. 4-Methyl-2-oxopentanoate + CoA + NAD+ <=> 3-Methylbutanoyl-CoA + CO2 + NADH + H+ (R01651, EC 1.2.1.25). Catalysed by dihydrolipoyl dehydrogenase: ADJ80_07520.
  2-(2'-Methylthio)ethylmalic acid <=> 3-(2'-Methylthio)ethylmalic acid (R08620, EC 4.2.1.170). Catalysed by 3-isopropylmalate/(R)-2-methylmalate dehydratase large subunit: ADJ80_00520.
  Links 2-Oxo-5-methylthiopentanoic acid and Homomethionine. 2-Oxo-5-methylthiopentanoic acid + L-Amino acid <=> Homomethionine + 2-Oxo acid (R08622, EC 2.6.1.-). Catalysed by branched-chain amino acid aminotransferase: ADJ80_09450.
  2-(3'-Methylthio)propylmalic acid <=> 3-(3'-Methylthio)propylmalic acid (R08624, EC 4.2.1.170). Catalysed by 3-isopropylmalate/(R)-2-methylmalate dehydratase large subunit: ADJ80_00520.
  Links 2-Oxo-6-methylthiohexanoic acid and Dihomomethionine. 2-Oxo-6-methylthiohexanoic acid + L-Amino acid <=> Dihomomethionine + 2-Oxo acid (R08626, EC 2.6.1.-). Catalysed by branched-chain amino acid aminotransferase: ADJ80_09450.
  2-(4'-Methylthio)butylmalic acid <=> 3-(4'-Methylthio)butylmalic acid (R08628, EC 4.2.1.170). Catalysed by 3-isopropylmalate/(R)-2-methylmalate dehydratase large subunit: ADJ80_00520.
  2-(5'-Methylthio)pentylmalic acid <=> 3-(5'-Methylthio)pentylmalic acid (R08634, EC 4.2.1.170). Catalysed by 3-isopropylmalate/(R)-2-methylmalate dehydratase large subunit: ADJ80_00520.
  2-(6'-Methylthio)hexylmalic acid <=> 3-(6'-Methylthio)hexylmalic acid (R08641, EC 4.2.1.170). Catalysed by 3-isopropylmalate/(R)-2-methylmalate dehydratase large subunit: ADJ80_00520.
  2-(7'-Methylthio)heptylmalic acid <=> 3-(7'-Methylthio)heptylmalic acid (R08645, EC 4.2.1.170). Catalysed by 3-isopropylmalate/(R)-2-methylmalate dehydratase large subunit: ADJ80_00520.

[Modules complete in this genome]
  Valine/isoleucine biosynthesis, pyruvate => valine / 2-oxobutanoate => isoleucine (M00019)
  Citrate cycle, second carbon oxidation, 2-oxoglutarate => oxaloacetate (M00011)
  Leucine biosynthesis, 2-oxoisovalerate => 2-oxoisocaproate (M00432)
  Pyruvate oxidation, pyruvate => acetyl-CoA (M00307)
